KBase model GCF_000007045.1: genome-scale metabolic model of Streptococcus pneumoniae R6

The model has 933 reactions, 869 metabolites and 551 genes. Metabolites by compartment: cytosol 789, extracellular space 80.
The model file names no subsystems; reactions are grouped by the subsystem or pathway that their identifiers have in BiGG, VMH, KEGG or MetaCyc, so a group may be only a fragment of its pathway.

Subsystems (reactions, genes):
- Reactions with no subsystem: 219, 161
- Exchange and demand reactions: 82, 0
- Pyrimidine metabolism: 50, 35
- Glycerophospholipid metabolism: 50, 9
- Transport: 46, 31
- Purine metabolism: 43, 30
- Transport, Inner Membrane: 30, 46
- Fatty acid biosynthesis: 20, 8
- Phenylalanine, tyrosine and tryptophan biosynthesis: 19, 18
- Glycolysis / Gluconeogenesis: 19, 21
- Porphyrin and chlorophyll metabolism: 17, 4
- Folate biosynthesis: 15, 8
- Cysteine and methionine metabolism: 14, 11
- Amino sugar and nucleotide sugar metabolism: 14, 18
- Glycine, serine and threonine metabolism: 13, 13
- Pentose phosphate pathway: 13, 15
- Galactose metabolism: 12, 16
- Ubiquinone and other terpenoid-quinone biosynthesis: 12, 2
- Pantothenate and CoA biosynthesis: 11, 8
- Arginine and proline metabolism: 10, 6
- Alanine, aspartate and glutamate metabolism: 10, 9
- Terpenoid backbone biosynthesis: 10, 7
- Starch and sucrose metabolism: 9, 8
- Lysine biosynthesis: 9, 4
- Riboflavin metabolism: 9, 5
- Nicotinate and nicotinamide metabolism: 9, 8
- Histidine metabolism: 9, 0
- One carbon pool by folate: 8, 5
- Peptidoglycan biosynthesis: 7, 4
- Alternate Carbon Metabolism: 7, 7
- Thiamine metabolism: 7, 7
- Pyruvate metabolism: 7, 10
- Streptomycin biosynthesis: 6, 6
- Inorganic Ion Transport and Metabolism: 6, 13
- Valine, leucine and isoleucine biosynthesis: 6, 3
- Pentose and glucuronate interconversions: 5, 4
- Fructose and mannose metabolism: 5, 6
- Cofactor and Prosthetic Group Biosynthesis: 4, 1
- Vitamin B6 metabolism: 3, 4
- Glycerolipid metabolism: 3, 5
- Transport, Outer Membrane Porin: 3, 3
- Valine, leucine and isoleucine degradation: 3, 1
- Propanoate metabolism: 3, 4
- Ascorbate and aldarate metabolism: 3, 1
- D-Glutamine and D-glutamate metabolism: 3, 3
- Glutathione metabolism: 3, 3
- Lysine degradation: 2, 1
- Methane metabolism: 2, 2
- Taurine and hypotaurine metabolism: 2, 2
- Inositol phosphate metabolism: 2, 1
- Phenylalanine metabolism: 2, 2
- Oxidative Phosphorylation: 2, 1
- Carbon fixation in photosynthetic organisms: 2, 4
- superpathway of chorismate metabolism: 2, 1
- D-Alanine metabolism: 2, 1
- Glyoxylate and dicarboxylate metabolism: 2, 2
- Transport, extracellular: 2, 1
- long-chain fatty acid activation: 2, 1
- beta-Alanine metabolism: 2, 0
- Biosynthesis of siderophore group nonribosomal peptides: 1, 1
- S-adenosyl-L-methionine cycle I: 1, 1
- (aminomethyl)phosphonate degradation: 1, 1
- Cysteine Metabolism: 1, 1
- Transport, Vacuolar: 1, 0
- Purine and Pyrimidine Biosynthesis: 1, 3
- glycerol degradation I: 1, 1
- superpathway of phospholipid biosynthesis I (bacteria): 1, 2
- Peptidoglycan Metabolism: 1, 1
- Synthesis and degradation of ketone bodies: 1, 1
- Lipoic acid metabolism: 1, 1
- superoxide radicals degradation: 1, 1
- Nitrogen metabolism: 1, 1
- rubber biosynthesis: 1, 1
- heterolactic fermentation: 1, 1
- ATP biosynthesis: 1, 5
- Carbohydrates and related molecules: 1, 2
- Butanoate metabolism: 1, 1
- acetoin degradation: 1, 4
- Methionine and cysteine metabolism: 1, 1
- Channel-type facilitator: 1, 4
- Nucleotide Metabolism: 1, 1
- superpathway of histidine, purine, and pyrimidine biosynthesis: 1, 3
- sedoheptulose bisphosphate bypass: 1, 1
- pentose phosphate pathway (oxidative branch) I: 1, 1
- Transport, periplasmatic: 1, 10
- Fatty acid activation: 1, 1
- Benzoate degradation: 1, 1
- Citric Acid Cycle: 1, 0
- Citrate cycle (TCA cycle): 1, 0
- NAD de novo biosynthesis IV (anaerobic): 1, 0
- Fatty acid synthesis: 1, 0
- Valine, leucine, and isoleucine metabolism: 1, 0
- aerobic respiration I (cytochrome c): 1, 0
- Fatty Acid Degradation: 1, 0
- enterobacterial common antigen biosynthesis: 1, 0
- poly(ribitol phosphate) wall teichoic acid biosynthesis I (B. subtilis): 1, 0
- L-isoleucine degradation I: 1, 0
- Teichoic acid biosynthesis: 1, 0
- L-lysine biosynthesis I: 1, 0
- L-leucine degradation I: 1, 0

Biomass reaction GramPositiveBiomass auto biomass: 41.2914 ATP + 0.00793966 NAD + 0.00793966 NADP + 0.00793966 CoA + 0.00793966 FAD + 0.00793966 Pyridoxal phosphate + 0.00793966 S-Adenosyl-L-methionine + 0.261005 L-Glutamate + 0.00793966 Heme + 0.00793966 Mn2+ + 0.409331 Glycine + 0.00793966 Zn2+ + 0.267561 L-Alanine + 0.0424026 GTP + 0.323695 L-Lysine + 0.148326 L-Aspartate + 0.00793966 GSH + 0.00793966 Sulfate + 0.193398 L-Arginine + 0.0261242 CTP + 0.261005 L-Glutamine + 0.216753 L-Serine + 0.00793966 TPP + 0.00793966 Cu2+ + 0.113498 L-Methionine + 0.0282247 UTP + 0.00793966 Ca2+ + 0.0544956 L-Tryptophan + 0.176189 L-Phenylalanine + 41.257 H+ + 0.11104 L-Tyrosine + 0.056954 L-Cysteine + 0.00793966 Tetrahydrofolate + 0.00793966 Cl- + 0.34746 L-Leucine + 0.0162064 dATP + 0.00793966 Putrescine + 0.0819482 L-Histidine + 0.161028 L-Proline + 0.148326 L-Asparagine + 0.00793966 Co2+ + 0.307716 L-Valine + 0.186842 L-Threonine + 0.00793966 Calomide + 0.00793966 10-Formyltetrahydrofolate + 0.00793966 K+ + 0.00793966 Riboflavin + 0.0106699 dGTP + 0.00793966 Mg + 0.00793966 Spermidine + 0.270429 L-Isoleucine + 0.00793966 5-Methyltetrahydrofolate + 0.0106699 dCTP + 0.0162064 TTP + 0.00793966 Siroheme + 0.00180606 Bactoprenyl diphosphate + 0.00793966 Fe2+ + 0.00793966 fe3 + 0.00180606 tcam + 0.00793966 ACP + 0.00793966 2-Demethylmenaquinone 8 + 0.00793966 Menaquinone 8 + 0.00858713 phosphatidylethanolamine dioctadecanoyl + 0.00858713 Phosphatidylglycerol dioctadecanoyl + 0.00793966 Ubiquinone-8 + 0.00180606 Peptidoglycan polymer (n subunits) + 0.00180606 glycerol teichoic acid (n=45), linked, unsubstituted + 0.00180606 glycerol teichoic acid (n=45), linked, D-ala substituted + 0.00180606 glycerol teichoic acid (n=45), linked, glucose substituted + 0.00858713 Diisoheptadecanoylphosphatidylethanolamine + 0.00858713 Dianteisoheptadecanoylphosphatidylethanolamine + 0.00858713 Diisoheptadecanoylphosphatidylglycerol + 0.00858713 Dianteisoheptadecanoylphosphatidylglycerol + 0.00180606 Stearoyllipoteichoic acid (n=24), linked, unsubstituted + 0.00180606 Isoheptadecanoyllipoteichoic acid (n=24), linked, unsubstituted + 0.00180606 Anteisoheptadecanoyllipoteichoic acid (n=24), linked, unsubstituted + 0.00180606 Stearoyllipoteichoic acid (n=24), linked, glucose substituted + 0.00180606 Isoheptadecanoyllipoteichoic acid (n=24), linked, glucose substituted + 0.00180606 Anteisoheptadecanoyllipoteichoic acid (n=24), linked, glucose substituted + 0.00180606 Stearoyllipoteichoic acid (n=24), linked, N-acetyl-D-glucosamine + 0.00180606 Isoheptadecanoyllipoteichoic acid (n=24), linked, N-acetyl-D-glucosamine + 0.00180606 Anteisoheptadecanoyllipoteichoic acid (n=24), linked, N-acetyl-D-glucosamine + 0.00180606 Stearoyllipoteichoic acid (n=24), linked, D-alanine substituted + 0.00180606 Isoheptadecanoyllipoteichoic acid (n=24), linked, D-alanine substituted + 0.00180606 Anteisoheptadecanoyllipoteichoic acid (n=24), linked, D-alanine substituted + 0.00858713 Stearoylcardiolipin (B. subtilis) + 0.00858713 Isoheptadecanoylcardiolipin (B. subtilis) + 0.00858713 Anteisoheptadecanoylcardiolipin (B. subtilis) + Protein biosynthesis + DNA replication + RNA transcription => 45.354 H2O + 41.257 ADP + 41.2491 Phosphate + 0.184899 PPi + 0.00793966 Dimethylbenzimidazole + 0.00793966 Cobinamide + Biomass + 0.00793966 apo-ACP + 0.00722423 Peptidoglycan polymer (n-1 subunits)